C5-Branched dibasic acid metabolism in Gordonia bronchialis (strain ATCC 25592 / DSM 43247 / JCM 3198 / NCTC 10667)
Subsystem of Path2Models BMID000000140559, a genome-scale metabolic model of Gordonia bronchialis (strain ATCC 25592 / DSM 43247 / JCM 3198 / NCTC 10667). It holds 5 reactions and 11 genes.
The model assigns no subsystems; reactions are grouped by the KEGG pathway of their KEGG reaction, so a group may be only a fragment of its pathway. Arrows are two-way because the pipeline did not curate directions.

reaction | equation | compartment | EC | gene rule | PMID
R03898 | H2O + citraconate(2-) <-> D-erythro-3-methylmalate(2-) | intracellular | 4.2.1.35 | Gbro_3214 or Gbro_3215 | -
(2R,3S)-3-methylmalate:NAD+ oxidoreductase | NADH(2-) + CO(2) + 2-oxobutanoate <-> D-erythro-3-methylmalate(2-) + NAD(+) | intracellular | 1.1.1.85, 1.1.1.n5 | Gbro_2885 or Gbro_3224 | -
(R)-2-Methylmalate hydro-lyase | H2O + citraconate(2-) <-> D-citramalate(2-) | intracellular | 4.2.1.35 | Gbro_3214 or Gbro_3215 | -
pyruvate:pyruvate acetaldehydetransferase (decarboxylating) | H(+) + 2 pyruvate <-> CO(2) + 2-acetyllactate | intracellular | 2.2.1.6, 4.1.3.18 | Gbro_1326 or Gbro_3229 or Gbro_3230 or MetaCyc_GHJF_3267_MONOMER or MetaCyc_GHJF_3268_MONOMER | -
Itaconate:CoA ligase (ADP-forming) | CoA + itaconate(2-) + ATP <-> itaconyl-CoA(5-) + ADP + phosphate | intracellular | 6.2.1.5 | Gbro_1341 or Gbro_1342 | -

Genes: Gbro_3214, Gbro_3215, Gbro_2885, Gbro_3224, Gbro_1326, Gbro_3229, Gbro_3230, MetaCyc_GHJF_3267_MONOMER, MetaCyc_GHJF_3268_MONOMER, Gbro_1341, Gbro_1342